Model Exported from COBRA Toolbox (Apolinario8/UC_projeto): Glycolysis / Gluconeogenesis
Organism: an organism or community that the file does not name
18 reactions and 21 genes.
The model file names no subsystems; reactions are grouped by the subsystem or pathway that their identifiers have in BiGG, VMH, KEGG or MetaCyc, so a group may be only a fragment of its pathway.

reaction | equation | compartment | EC | gene rule | PMID
Aldose 1-epimerase | alpha-D-glucose <=> beta-D-glucose | cytoplasm | 5.1.3.3 | COBRAProtein366 | -
enolase, mitochondria | D-Glycerate 2-phosphate <=> H2O + Phosphoenolpyruvate | mitochondrion | 4.2.1.11 | COBRAProtein367 | -
Glucokinase/hexokinase (glc-A) | ATP + alpha-D-glucose => ADP + alpha-D-glucose 6 phosphate + H+ | cytoplasm | 2.7.1.1, 2.7.1.2 | COBRAProtein271 | -
phosphoglucomutase | D-Glucose 1-phosphate <=> alpha-D-glucose 6 phosphate | cytoplasm | 5.4.2.2, 5.4.2.5 | COBRAProtein371 | -
glucose-6-phosphate isomerase (g6p-A) | alpha-D-glucose 6 phosphate <=> beta-D-Fructose 6-phosphate | cytoplasm | 5.3.1.9 | COBRAProtein368 | -
Glucokinase/hexokinase, chloroplast (glc-A) | ATP + alpha-D-glucose => ADP + alpha-D-glucose 6 phosphate + H+ | chloroplast | 2.7.1.1, 2.7.1.2 | COBRAProtein271 | -
glucose-6-phosphate isomerase, chloroplast | alpha-D-glucose 6 phosphate <=> beta-D-glucose 6-phosphate | chloroplast | 5.1.3.15, 5.3.1.9 | COBRAProtein368 | -
glucose-6-phosphate isomerase, chloroplast (g6p-B) | beta-D-glucose 6-phosphate <=> beta-D-Fructose 6-phosphate | chloroplast | 5.3.1.9 | COBRAProtein368 | -
phosphofructokinase | ATP + beta-D-Fructose 6-phosphate => ADP + beta-D-Fructose 1,6-bisphosphate + H+ | chloroplast | 2.7.1.11 | COBRAProtein370 | -
fructose-bisphosphate aldolase | beta-D-Fructose 1,6-bisphosphate => Dihydroxyacetone phosphate + D-glyceraldehyde 3-phosphate | chloroplast | 4.1.2.13 | COBRAProtein171 or COBRAProtein173 | - Closed in the default model.
glyceraldehyde 3-phosphate dehydrogenase (NAD) | D-glyceraldehyde 3-phosphate + NAD+ + Phosphate <=> 3-Phospho-D-glyceroyl phosphate + H+ + NADH | chloroplast | 1.2.1.12, 1.2.1.59 | COBRAProtein174 or COBRAProtein175 or COBRAProtein369 | -
glucose-6-phosphate isomerase, chloroplast (g6p-A) | alpha-D-glucose 6 phosphate <=> beta-D-Fructose 6-phosphate | chloroplast | 5.3.1.9 | COBRAProtein368 | -
phosphoglucomutase, chloroplast | D-Glucose 1-phosphate <=> alpha-D-glucose 6 phosphate | chloroplast | 5.4.2.2, 5.4.2.5 | COBRAProtein376 | -
Glucokinase/hexokinase, chloroplast (glc-B) | ATP + beta-D-glucose => ADP + beta-D-glucose 6-phosphate + H+ | chloroplast | - | COBRAProtein271 | -
phosphoglycerate mutase | 3-Phospho-D-glycerate <=> D-Glycerate 2-phosphate | cytoplasm | 5.4.2.1, 5.4.2.11, 5.4.2.12 | COBRAProtein373 or COBRAProtein372 or COBRAProtein374 or COBRAProtein375 | -
enolase | D-Glycerate 2-phosphate <=> H2O + Phosphoenolpyruvate | cytoplasm | 4.2.1.11 | COBRAProtein367 | -
pyruvate kinase | ADP + H+ + Phosphoenolpyruvate => ATP + Pyruvate | cytoplasm | 2.7.1.40 | COBRAProtein389 or COBRAProtein390 or COBRAProtein388 or COBRAProtein387 | -
phosphoglycerate kinase | 3-Phospho-D-glycerate + ATP <=> 3-Phospho-D-glyceroyl phosphate + ADP | cytoplasm | 2.7.2.3 | COBRAProtein386 | -

Genes: COBRAProtein366, COBRAProtein367, COBRAProtein171, COBRAProtein173, COBRAProtein368, COBRAProtein174, COBRAProtein175, COBRAProtein369, COBRAProtein271, COBRAProtein370, COBRAProtein371, COBRAProtein373, COBRAProtein372, COBRAProtein374, COBRAProtein375, COBRAProtein376, COBRAProtein386, COBRAProtein389, COBRAProtein390, COBRAProtein388, COBRAProtein387